Peptide metabolism in Cutibacterium acnes HL110PA3
Subsystem of AGORA2 Cutibacterium acnes HL110PA3, a genome-scale metabolic model of Cutibacterium acnes HL110PA3, version 2.01. It holds 18 reactions and 4 genes.

1. Hydrolysis of L-alanyl-L-aspartate, EC 3.4.11.23
   L-alanyl-L-aspartate + H2O <-> L-alanine + L-aspartate  (cytosol)
   Genes: (HMPREF9577_RS06430 or HMPREF9577_RS00925) or HMPREF9577_RS01080 or HMPREF9577_RS12590 or HMPREF9577_RS12590

2. Hydrolysis of L-alanyl-L-glutamine, EC 3.4.11.23
   L-alanyl-L-glutamine + H2O <-> L-alanine + L-glutamine  (cytosol)
   Genes: (HMPREF9577_RS06430 or HMPREF9577_RS00925) or HMPREF9577_RS01080 or HMPREF9577_RS12590 or HMPREF9577_RS12590

3. Hydrolysis of L-alanyl-L-glutamate, EC 3.4.11.23
   L-alanyl-L-glutamate + H2O <-> L-alanine + L-glutamate  (cytosol)
   Genes: (HMPREF9577_RS06430 or HMPREF9577_RS00925) or HMPREF9577_RS01080 or HMPREF9577_RS12590 or HMPREF9577_RS12590

4. Hydrolysis of L-alanylglycine, EC 3.4.11.23
   L-alanylglycine + H2O <-> L-alanine + Glycine  (cytosol)
   Genes: (HMPREF9577_RS06430 or HMPREF9577_RS00925) or HMPREF9577_RS01080 or HMPREF9577_RS12590 or HMPREF9577_RS12590

5. Hydrolysis of L-alanyl-L-histidine, EC 3.4.11.23
   L-alanyl-L-histidine + H2O <-> L-alanine + L-histidine  (cytosol)
   Genes: (HMPREF9577_RS06430 or HMPREF9577_RS00925) or HMPREF9577_RS01080 or HMPREF9577_RS12590 or HMPREF9577_RS12590

6. Hydrolysis of L-alanyl-L-leucine, EC 3.4.11.23
   L-alanyl-L-leucine + H2O <-> L-alanine + L-leucine  (cytosol)
   Genes: (HMPREF9577_RS00925 or HMPREF9577_RS06430) or HMPREF9577_RS01080 or HMPREF9577_RS12590 or HMPREF9577_RS12590

7. Hydrolysis of L-alanyl-L-threonine, EC 3.4.11.23
   L-alanyl-L-threonine + H2O <-> L-alanine + L-threonine  (cytosol)
   Genes: (HMPREF9577_RS06430 or HMPREF9577_RS00925) or HMPREF9577_RS01080 or HMPREF9577_RS12590 or HMPREF9577_RS12590

8. Hydrolysis of L-methionyl-L-alanine, EC 3.4.11.23
   H2O + L-methionyl-L-alanine <-> L-alanine + L-methionine  (cytosol)
   Genes: (HMPREF9577_RS06430 or HMPREF9577_RS00925) or HMPREF9577_RS01080 or HMPREF9577_RS12590 or HMPREF9577_RS12590

9. Hydrolysis of Glycyl-L-methionine, EC 3.4.11.23
   Glycyl-L-methionine + H2O <-> Glycine + L-methionine  (cytosol)
   Genes: (HMPREF9577_RS00925 or HMPREF9577_RS06430) or HMPREF9577_RS01080 or HMPREF9577_RS12590 or HMPREF9577_RS12590

10. Hydrolysis of Glycyl-L-asparagine, EC 3.4.11.23
   Glycyl-L-asparagine + H2O <-> L-asparagine + Glycine  (cytosol)
   Genes: (HMPREF9577_RS00925 or HMPREF9577_RS06430) or HMPREF9577_RS01080 or HMPREF9577_RS12590 or HMPREF9577_RS12590

11. Hydrolysis of Glycyl-L-aspartate, EC 3.4.11.23
   Glycyl-L-aspartate + H2O <-> L-aspartate + Glycine  (cytosol)
   Genes: (HMPREF9577_RS06430 or HMPREF9577_RS00925) or HMPREF9577_RS01080 or HMPREF9577_RS12590 or HMPREF9577_RS12590

12. Hydrolysis of Glycyl-L-glutamine, EC 3.4.11.23
   Glycyl-L-glutamine + H2O <-> L-glutamine + Glycine  (cytosol)
   Genes: (HMPREF9577_RS06430 or HMPREF9577_RS00925) or HMPREF9577_RS01080 or HMPREF9577_RS12590 or HMPREF9577_RS12590

13. Hydrolysis of Glycyl-L-glutamate, EC 3.4.11.23
   Glycyl-L-glutamate + H2O <-> L-glutamate + Glycine  (cytosol)
   Genes: (HMPREF9577_RS00925 or HMPREF9577_RS06430) or HMPREF9577_RS01080 or HMPREF9577_RS12590 or HMPREF9577_RS12590

14. Hydrolysis of Glycylleucine, EC 3.4.11.2
   Glycylleucine + H2O <-> Glycine + L-leucine  (cytosol)
   Genes: (HMPREF9577_RS06430 or HMPREF9577_RS00925) or HMPREF9577_RS01080 or HMPREF9577_RS12590 or HMPREF9577_RS12590

15. Hydrolysis of Glycylphenylalanine, EC 3.4.11.2
   Glycylphenylalanine + H2O <-> Glycine + L-phenylalanine  (cytosol)
   Genes: (HMPREF9577_RS06430 or HMPREF9577_RS00925) or HMPREF9577_RS01080 or HMPREF9577_RS12590 or HMPREF9577_RS12590

16. Hydrolysis of Prolylglycine, EC 3.4.13.18
   Glycylproline + H2O <-> Glycine + L-proline  (cytosol)
   Genes: (HMPREF9577_RS00925 or HMPREF9577_RS06430) or HMPREF9577_RS01080 or HMPREF9577_RS12590 or HMPREF9577_RS12590

17. Hydrolysis of Glycyl-L-tyrosine, EC 3.4.11.23
   Glycyl-L-tyrosine + H2O <-> Glycine + L-tyrosine  (cytosol)
   Genes: (HMPREF9577_RS00925 or HMPREF9577_RS06430) or HMPREF9577_RS01080 or HMPREF9577_RS12590 or HMPREF9577_RS12590

18. Gly-Cys aminopeptidase
   Gly-Cys + H2O -> L-cysteine + Glycine  (cytosol)
   Genes: (HMPREF9577_RS06430 or HMPREF9577_RS00925) or HMPREF9577_RS01080 or HMPREF9577_RS12590 or HMPREF9577_RS12590

Genes: HMPREF9577_RS06430, HMPREF9577_RS00925, HMPREF9577_RS01080, HMPREF9577_RS12590